Tyrosine metabolism - Leptolyngbya sp. 7M
KEGG pathway lept00350
Organism: Leptolyngbya sp. 7M (Prokaryotes > Bacteria > Cyanobacteriota > Leptolyngbya)
Genes are placed on KEGG's reference pathway by orthology. The organism may not use every step.
Only part of this genome's gene assignments is listed here.
Class: Metabolism > Amino acid metabolism

## Tyrosine degradation, tyrosine => homogentisate (module M00044, partly present)
1) L-Tyrosine <=> 3-(4-Hydroxyphenyl)pyruvate. L-Tyrosine + 2-Oxoglutarate <=> 3-(4-Hydroxyphenyl)pyruvate + L-Glutamate (R00734, EC 2.6.1.9). Catalysed by histidinol-phosphate aminotransferase: hisC (JVX88_00660).
2) 3-(4-Hydroxyphenyl)pyruvate => Homogentisate. 3-(4-Hydroxyphenyl)pyruvate + Oxygen <=> Homogentisate + CO2 (R02521, EC 1.13.11.27). Catalysed by 4-hydroxyphenylpyruvate dioxygenase: hppD (JVX88_00835).
3) Homogentisate => 4-Maleylacetoacetate. Homogentisate + Oxygen <=> 4-Maleylacetoacetate (R02519, EC 1.13.11.5). Catalysed by homogentisate 1,2-dioxygenase: JVX88_29065.
4) 4-Maleylacetoacetate => 4-Fumarylacetoacetate. Reaction R03181.
5) 4-Fumarylacetoacetate => Acetoacetate + Fumarate. Acetoacetate + Fumarate <=> 4-Fumarylacetoacetate + H2O (R01364, EC 3.7.1.2). Catalysed by fumarylacetoacetase: fahA (JVX88_03500).

## Further reactions
- 3,4-Dihydroxyphenylethyleneglycol <=> 3,4-Dihydroxymandelaldehyde. 3,4-Dihydroxyphenylethyleneglycol + NAD+ <=> 3,4-Dihydroxymandelaldehyde + NADH + H+ (R04880, EC 1.1.1.1). Catalysed by acetaldehyde dehydrogenase / alcohol dehydrogenase: adhE (JVX88_16990); alcohol dehydrogenase, propanol-preferring: JVX88_33410.
